Lactobacillus plantarum strain RI-511 (Tjmoutinho/Lactobacillus): Geraniol degradation
Organism: Lactiplantibacillus plantarum
3 reactions and 1 gene.
The model file names no subsystems; reactions are grouped by the subsystem or pathway that their identifiers have in BiGG, VMH, KEGG or MetaCyc, so a group may be only a fragment of its pathway.

reaction | equation | compartment | EC | gene rule | PMID
rxn07875 | H2O + NAD + Geranial ⇌ NADH + 2 H+ + Geranic acid | cytosol | 1.2.1.-, 1.2.1.86 | 1590_._374_._peg_._812 | -
rxn07876 | H2O + NAD + (R)-(+)-Citronellal ⇌ NADH + 2 H+ + Citronellate | cytosol | 1.2.1.- | 1590_._374_._peg_._812 | -
rxn07885 | H2O + NAD + (S)-(-)-Citronellal ⇌ NADH + 2 H+ + Citronellate | cytosol | 1.2.1.- | 1590_._374_._peg_._812 | -